Ubiquinone and other terpenoid-quinone biosynthesis in Enterococcus faecium LCT EF258
Subsystem of AGORA2 Enterococcus faecium LCT EF258, a genome-scale metabolic model of Enterococcus faecium LCT EF258, version 2.01. It holds 19 reactions and 1 gene.

1. isochorismate synthase (ICHORS), EC 5.4.99.6
   chorismate <-> Isochorismate  (cytosol)

2. 2 succinyl 6 hydroxy 2 4 cyclohexadiene 1 carboxylate synthase (2S6HCC), EC 4.2.99.20, 2.2.1.9
   2-Oxoglutarate + H+ + Isochorismate <-> 2-Succinyl-6-hydroxy-2,4-cyclohexadiene-1-carboxylate + CO2 + Pyruvate  (cytosol)

3. O-succinylbenzoate-CoA synthase (SUCBZS), EC 4.2.1.-
   2-Succinyl-6-hydroxy-2,4-cyclohexadiene-1-carboxylate -> H2O + o-Succinylbenzoate  (cytosol)

4. o-succinylbenzoate-CoA ligase (SUCBZL), EC 6.2.1.26
   ATP + CoA + o-Succinylbenzoate -> AMP + Diphosphate + O-Succinylbenzoyl-CoA  (cytosol)

5. 1,4-dihydroxy-2-naphthoyl-CoA synthase (DHNAS)
   H+ + O-Succinylbenzoyl-CoA -> 1,4-Dihydroxy-2-naphthoyl-CoA + H2O  (cytosol)

6. 1,4-dihydroxy-2-naphthoyl-CoA hydrolase (NCOAH)
   1,4-Dihydroxy-2-naphthoyl-CoA + H2O -> CoA + 1,4-Dihydroxy-2-naphthoate + H+  (cytosol)

7. 1,4-dihydroxy-2-naphthoate octaprenyltransferase (DHNAOT)
   1,4-Dihydroxy-2-naphthoate + all-trans-Octaprenyl diphosphate -> 2-Demethylmenaquinone 8 + CO2 + H+ + Diphosphate  (cytosol)

8. S-adenosylmethione:2-demthylmenaquinone methyltransferase (menaquinone 8) (AMMQT8r)
   2-Demethylmenaquinone 8 + S-Adenosyl-L-methionine <-> S-Adenosyl-L-homocysteine + H+ + Menaquinone 8  (cytosol)

9. S-adenosylmethione,2-demthylmenaquinone methyltransferase (menaquinone 7) (AMMQT72)
   S-Adenosyl-L-homocysteine + Menaquinol 7 + NADP+ -> 2-Demethylmenaquinone 7 + S-Adenosyl-L-methionine + NADPH  (cytosol)

10. 1,4-dihydroxy-2-naphthoate polyprenyltransferase (DHNAOT7), EC 2.5.1.74
   2-Demethylmenaquinone 7 + CO2 + NADH + Diphosphate -> 1,4-Dihydroxy-2-naphthoate + all-trans-Heptaprenyl diphosphate + NAD+  (cytosol)

11. 1,4-dihydroxy-2-naphthoate octaprenyltransferase (DHNAOT4), EC 2.5.1.74
   1,4-Dihydroxy-2-naphthoate + H+ + all-trans-Octaprenyl diphosphate -> 2-Demethylmenaquinol 8 + CO2 + Diphosphate  (cytosol)

12. S-adenosylmethione:2-demthylmenaquinole methyltransferase (menaquinone 8) (AMMQLT8), EC 2.1.1.163
   2-Demethylmenaquinol 8 + S-Adenosyl-L-methionine -> S-Adenosyl-L-homocysteine + H+ + Menaquinol 8  (cytosol)

13. 3-Dimethylubiquinonol 3-methyltransferase (DMQMT), EC 2.1.1.64
   2-Octaprenyl-3-methyl-5-hydroxy-6-methoxy-1,4-benzoquinol + S-Adenosyl-L-methionine -> S-Adenosyl-L-homocysteine + H+ + Ubiquinol-8  (cytosol)

14. 2-Octaprenyl-6-methoxy-benzoquinol methylase (OMBZLM), EC 2.1.1.201
   2-Octaprenyl-6-methoxy-1,4-benzoquinol + S-Adenosyl-L-methionine -> 2-Octaprenyl-3-methyl-6-methoxy- 1,4-benzoquinol + S-Adenosyl-L-homocysteine + H+  (cytosol)

15. 2-Octaprenyl-3-methyl-6-methoxy-1,4-benzoquinol hydroxylase (anaerobic) (OMMBLHX3), EC 1.14.13.-
   2-Octaprenyl-3-methyl-6-methoxy- 1,4-benzoquinol + 2 ATP + 3 H2O + NAD+ -> 2-Octaprenyl-3-methyl-5-hydroxy-6-methoxy-1,4-benzoquinol + 2 ADP + 3 H+ + NADH + 2 phosphate  (cytosol)

16. naphthoate synthase (NPHS), EC 4.1.3.36
   O-Succinylbenzoyl-CoA -> CoA + 1,4-Dihydroxy-2-naphthoate  (cytosol)

17. 2-octaprenyl-6-methoxyphenol hydroxylase (anaerobic) (OMPHHX3), EC 1.14.13.-
   2-Octaprenyl-6-methoxyphenol + 2 ATP + 3 H2O + NAD+ -> 2-Octaprenyl-6-methoxy-1,4-benzoquinol + 2 ADP + 3 H+ + NADH + 2 phosphate  (cytosol)

18. Octaprenyl-hydroxybenzoate decarboxylase (OPHBDC), EC 4.1.1.-
   3-Octaprenyl-4-hydroxybenzoate + H+ -> 2-Octaprenylphenol + CO2  (cytosol)
   Genes: 1245478.3.565_6.peg

19. 2-Octaprenylphenol hydroxylase (anaerobic) (OPHHX3)
   2-Octaprenylphenol + 2 ATP + 3 H2O + NAD+ -> 2-Octaprenyl-6-hydroxyphenol + 2 ADP + 3 H+ + NADH + 2 phosphate  (cytosol)